One subsystem of Path2Models BMID000000140477, a genome-scale metabolic model of Sphingobium sp. SYK-6: 26 reactions and 35 genes.
The model assigns no subsystems; reactions are grouped by the KEGG pathway of their KEGG reaction, so a group may be only a fragment of its pathway. Arrows are two-way because the pipeline did not curate directions.

1. L-Phenylalanine:2-oxoglutarate aminotransferase, EC 2.6.1.1, 2.6.1.24, 2.6.1.42, 2.6.1.5, 2.6.1.57, 2.6.1.58, 2.6.1.60, 2.6.1.7, 2.6.1.9
   2-oxoglutarate + L-phenylalanine ⇌ keto-phenylpyruvate + L-glutamate  (intracellular)
   Genes: SLG_25710 or SLG_02130 or SLG_04260 or SLG_37020 or MetaCyc_GI2Q_3757_MONOMER or MetaCyc_GI2Q_2611_MONOMER
   KEGG R00694

2. Phenylpyruvate:oxygen oxidoreductase (hydroxylating,decarboxylating), EC 1.13.11.27
   CO(2) + (2-hydroxyphenyl)acetate ⇌ keto-phenylpyruvate + dioxygen  (intracellular)
   Genes: SLG_06360 or MetaCyc_GI2Q_641_MONOMER
   KEGG R01372

3. L-Phenylalanine,tetrahydrobiopterin:oxygen oxidoreductase (4-hydroxylating), EC 1.14.16.1
   5,6,7,8-tetrahydrobiopterin + dioxygen + L-phenylalanine ⇌ H2O + D-erythro-7,8-dihydrobiopterin + L-tyrosine zwitterion  (intracellular)
   Genes: SLG_11900
   KEGG R01795

4. L-Phenylalanine:oxygen 2-oxidoreductase (decarboxylating), EC 1.11.1.21, 1.11.1.7
   dioxygen + L-phenylalanine ⇌ CO(2) + 2-phenylacetamide  (intracellular)
   Genes: SLG_25520
   KEGG R00698

5. phenylpyruvate carboxy-lyase (phenylacetaldehyde-forming), EC 4.1.1.-, 4.1.1.43
   H(+) + keto-phenylpyruvate ⇌ CO(2) + phenylacetaldehyde  (intracellular)
   KEGG R01377

6. Phenylethylalcohol:NAD+ oxidoreductase, EC 1.1.1.1, 1.1.1.90
   H(+) + NADH(2-) + phenylacetaldehyde ⇌ 2-phenylethanol + NAD(+)  (intracellular)
   Genes: SLG_09420 or SLG_24930 or MetaCyc_GI2Q_316_MONOMER or MetaCyc_GI2Q_986_MONOMER or MetaCyc_GI2Q_1723_MONOMER or MetaCyc_GI2Q_1911_MONOMER or MetaCyc_GI2Q_2125_MONOMER or MetaCyc_GI2Q_2845_MONOMER or MetaCyc_GI2Q_3523_MONOMER
   KEGG R02611

7. (S)-3-hydroxyacyl-CoA:NAD+ oxidoreductase, EC 1.1.1.157, 1.1.1.35
   H(+) + NADH(2-) + 3-oxoadipyl-CoA(5-) ⇌ 3-hydroxyadipyl-CoA + NAD(+)  (intracellular)
   Genes: SLG_03210 or SLG_21380 or MetaCyc_GI2Q_323_MONOMER
   KEGG R06941

8. (3S)-3-hydroxyacyl-CoA hydro-lyase, EC 4.2.1.17
   H2O + 2,3-didehydroadipoyl-CoA ⇌ 3-hydroxyadipyl-CoA  (intracellular)
   Genes: SLG_15980 or SLG_21380
   KEGG R06942

9. L-phenylalanine:NAD+ oxidoreductase (deaminating), EC 1.4.1.20, 1.4.1.9
   H2O + NAD(+) + L-phenylalanine ⇌ H(+) + NADH(2-) + NH4(+) + keto-phenylpyruvate  (intracellular)
   Genes: SLG_02130 or SLG_04260 or SLG_25710 or SLG_37020
   KEGG R00688

10. acetaldehyde:NAD+ oxidoreductase (CoA-acetylating), EC 1.2.1.10
   H(+) + NADH(2-) + acetyl-CoA(4-) ⇌ CoA + acetaldehyde + NAD(+)  (intracellular)
   Genes: MetaCyc_GI2Q_2072_MONOMER
   KEGG R00228

11. 4-hydroxy-2-oxopentanoate pyruvate-lyase (acetaldehyde-forming), EC 4.1.3.39
   pyruvate + acetaldehyde ⇌ 4-hydroxy-2-oxopentanoate  (intracellular)
   Genes: MetaCyc_GI2Q_1132_MONOMER
   KEGG R00750

12. R02601, EC 4.2.1.-, 4.2.1.80
   H2O + 2-Hydroxy-2,4-pentadienoate ⇌ 4-hydroxy-2-oxopentanoate  (intracellular)
   KEGG R02601

13. Phenylacetaldehyde:NAD+ oxidoreductase, EC 1.2.1.39, 1.2.1.5
   H2O + phenylacetaldehyde + NAD(+) ⇌ 2 H(+) + NADH(2-) + phenylacetate  (intracellular)
   Genes: MetaCyc_GI2Q_3869_MONOMER
   KEGG R02536

14. Phenylacetate:CoA ligase, EC 6.2.1.-, 6.2.1.30
   diphosphate(3-) + AMP + phenylacetyl-CoA(4-) ⇌ CoA + ATP + phenylacetate  (intracellular)
   KEGG R02539

15. D-phenylalanine:acceptor oxidoreductase (deaminating), EC 1.4.99.1
   H2O + D-phenylalanine zwitterion + an oxidized electron acceptor ⇌ NH4(+) + keto-phenylpyruvate + AH2  (intracellular)
   Genes: SLG_00130 or SLG_18140
   KEGG R01374

16. L-Phenylalanine:oxygen oxidoreductase (deaminating), EC 1.4.3.2
   H2O + dioxygen + L-phenylalanine ⇌ NH4(+) + keto-phenylpyruvate + hydrogen peroxide  (intracellular)
   Genes: SLG_02130 or SLG_04260 or SLG_25710 or SLG_37020
   KEGG R00689

17. L-phenylalanine:pyruvate aminotransferase, EC 2.6.1.58
   pyruvate + L-phenylalanine ⇌ keto-phenylpyruvate + L-alanine zwitterion  (intracellular)
   Genes: SLG_02130 or SLG_04260 or SLG_25710 or SLG_37020
   KEGG R00692

18. phenylacetyl-CoA:oxygen oxidoreductase (1,2-epoxidizing), EC 1.14.13.149
   H2O + 2-(1,2-epoxy-1,2-dihydrophenyl)acetyl-CoA + NADP(+) ⇌ H(+) + dioxygen + phenylacetyl-CoA(4-) + NADPH  (intracellular)
   KEGG R09838

19. N-Benzoylglycine amidohydrolase, EC 3.5.1.32
   benzoate + glycine ⇌ N-benzoylglycine + H2O  (intracellular)
   Genes: SLG_03250 or SLG_22730
   KEGG R01424

20. 2-(1,2-epoxy-1,2-dihydrophenyl)acetyl-CoA isomerase, EC 5.3.3.18
   oxepin-CoA ⇌ 2-(1,2-epoxy-1,2-dihydrophenyl)acetyl-CoA  (intracellular)
   Genes: SLG_24710 or MetaCyc_GI2Q_2510_MONOMER
   KEGG R09837

21. Succinyl-CoA:acetyl-CoA C-acyltransferase, EC 2.3.1.-, 2.3.1.16, 2.3.1.174
   CoA + 3-oxoadipyl-CoA(5-) ⇌ acetyl-CoA(4-) + succinyl-CoA(5-)  (intracellular)
   Genes: SLG_28040
   KEGG R00829

22. R09839
   CoA + 3-oxo-5,6-dehydrosuberyl-CoA ⇌ acetyl-CoA(4-) + 2,3-didehydroadipoyl-CoA  (intracellular)
   Genes: SLG_24710
   KEGG R09839

23. 3-hydroxy-3-(4-hydroxy-3-methoxyphenyl)propionyl-CoA:vanillin lyase (acetyl-CoA-forming), EC 4.1.2.41
   acetyl-CoA(4-) + vanillin ⇌ 3-hydroxy-3-(4-hydroxy-3-methoxyphenyl)propanoyl-CoA(4-)  (intracellular)
   Genes: MetaCyc_GI2Q_793_MONOMER
   KEGG R05773

24. trans-feruloyl-CoA hydro-lyase, EC 4.2.1.101
   H2O + feruloyl-CoA ⇌ 3-hydroxy-3-(4-hydroxy-3-methoxyphenyl)propanoyl-CoA(4-)  (intracellular)
   Genes: MetaCyc_GI2Q_793_MONOMER or MetaCyc_GI2Q_2542_MONOMER
   KEGG R05772

25. 2-oxepin-2(3H)-ylideneacetyl-CoA hydrolyase, EC 3.7.1.16
   H2O + oxepin-CoA ⇌ 3-oxo-5,6-dehydrosuberyl-CoA semialdehyde  (intracellular)
   KEGG R09836

26. 3-oxo-5,6-dehydrosuberyl-CoA semialdehyde:NADP+ oxidoreductase, EC 1.17.1.7
   H2O + 3-oxo-5,6-dehydrosuberyl-CoA semialdehyde + NADP(+) ⇌ 2 H(+) + 3-oxo-5,6-dehydrosuberyl-CoA + NADPH  (intracellular)
   KEGG R09820

Genes: SLG_06360, MetaCyc_GI2Q_641_MONOMER, SLG_25710, SLG_02130, SLG_04260, SLG_37020, MetaCyc_GI2Q_3757_MONOMER, MetaCyc_GI2Q_2611_MONOMER, SLG_00130, SLG_18140, SLG_09420, SLG_24930, MetaCyc_GI2Q_316_MONOMER, MetaCyc_GI2Q_986_MONOMER, MetaCyc_GI2Q_1723_MONOMER, MetaCyc_GI2Q_1911_MONOMER, MetaCyc_GI2Q_2125_MONOMER, MetaCyc_GI2Q_2845_MONOMER, MetaCyc_GI2Q_3523_MONOMER, SLG_03250, SLG_22730, SLG_11900, SLG_25520, SLG_24710, MetaCyc_GI2Q_2510_MONOMER, SLG_15980, SLG_21380, SLG_03210, MetaCyc_GI2Q_323_MONOMER, SLG_28040, MetaCyc_GI2Q_1132_MONOMER, MetaCyc_GI2Q_793_MONOMER, MetaCyc_GI2Q_2072_MONOMER, MetaCyc_GI2Q_2542_MONOMER, MetaCyc_GI2Q_3869_MONOMER

Subsystem: Phenylalanine metabolism